One subsystem of AGORA2 Staphylococcus aureus M0687, a genome-scale metabolic model of Staphylococcus aureus M0687, version 2.01: 24 reactions and 20 genes.

- chorismate + L-glutamine => 4-amino-4-deoxychorismate + L-glutamate in the cytosol. 4-amino-4-deoxychorismate synthase (EC 2.6.1.85), encoded by 1158692.3.458_21.peg or 1158692.3.459_22.peg. MetaNetX MNXR30623.
- 4-amino-4-deoxychorismate => 4-Aminobenzoate + proton + Pyruvate in the cytosol. 4-aminobenzoate synthase (EC 4.1.3.38), encoded by 1158692.3.459_22.peg or 1158692.3.460.peg. MetaNetX MNXR467.
- 2-Amino-4-hydroxy-6-hydroxymethyl-7,8-dihydropteridine + 4-Aminobenzoate => Dihydropteroate + Water in the cytosol. dihydropteroate synthase (EC 2.5.1.15), encoded by U37_RS05200. MetaNetX MNXR1587.
- ATP + Dihydropteroate + L-glutamate => ADP + 7,8-Dihydrofolate + proton + hydrogenphosphate in the cytosol. dihydrofolate synthase (EC 6.3.2.12), encoded by 1158692.3.1442_11_19.peg. MetaNetX MNXR32670.
- 7,8-Dihydrofolate + Nicotinamide adenine dinucleotide phosphate <=> Folate + Nicotinamide adenine dinucleotide phosphate - reduced in the cytosol. dihydrofolate reductase (EC 1.5.1.3), encoded by U37_RS06290 or U37_RS09865. MetaNetX MNXR2269.
- 7,8-Dihydrofolate + proton + Nicotinamide adenine dinucleotide phosphate - reduced <=> Nicotinamide adenine dinucleotide phosphate + 5,6,7,8-Tetrahydrofolate in the cytosol. Dihydrofolate Reductase (EC 1.5.1.3), encoded by 1158692.3.1139_12.peg or 1158692.3.418_12.peg. Rhea 15012; KEGG R00939; MetaNetX MNXR97401.
- ATP + L-glutamate + 5,6,7,8-Tetrahydrofolate => ADP + proton + hydrogenphosphate + Tetrahydrofolyl-[Glu](2) in the cytosol. TetrahydrofolateL-glutamate gamma-ligase (ADP-forming) (EC 6.3.2.17), encoded by 1158692.3.1442_11_19.peg. MetaNetX MNXR82872.
- ATP + Formate + 5,6,7,8-Tetrahydrofolate => 10-Formyltetrahydrofolate + ADP + hydrogenphosphate in the cytosol. Formate-Tetrahydrofolate Ligase (EC 6.3.2.17), encoded by U37_RS11665. MetaNetX MNXR2319.
- 10-Formyltetrahydrofolate + ATP + 4 L-glutamate => 10-formyltetrahydrofolate-[Glu](5) + ADP + 3 Water + proton + hydrogenphosphate in the cytosol. Folylpolyglutamate Synthetase (10Fthf) (EC 6.3.2.17), encoded by U37_RS11325 and U37_RS11325. MetaNetX MNXR81305.
- Water + 5,10-Methenyltetrahydrofolate <=> 10-Formyltetrahydrofolate + proton in the cytosol. Methenyltetrahydrofolate Cyclohydrolase (EC 3.5.4.9), encoded by U37_RS11665 or (U37_RS07755 and U37_RS07755). Rhea 23703; KEGG R01655; MetaNetX MNXR101748.
- 2-Amino-4-hydroxy-6-hydroxymethyl-7,8-dihydropteridine diphosphate + 4-Aminobenzoate => Dihydropteroate + Diphosphate in the cytosol. dihydropteroate synthase (EC 2.5.1.15), encoded by 1158692.3.213.peg. MetaNetX MNXR69004.
- 7,8-dihydroneopterin 3-triphosphate(4-) + 3 Water => Dihydroneopterin + 2 proton + 3 hydrogenphosphate in the cytosol. alkaline phosphatase (Dihydroneopterin) (EC 3.1.3.1), encoded by U37_RS16105. MetaNetX MNXR603.
- Dihydroneopterin => 2-Amino-4-hydroxy-6-hydroxymethyl-7,8-dihydropteridine + glycolaldehyde in the cytosol. dihydroneopterin aldolase (EC 4.1.2.25), encoded by 1158692.3.214_7.peg. MetaNetX MNXR1567.
- 2-Amino-4-hydroxy-6-hydroxymethyl-7,8-dihydropteridine + ATP => 2-Amino-4-hydroxy-6-hydroxymethyl-7,8-dihydropteridine diphosphate + AMP + proton in the cytosol. 2-amino-4-hydroxy-6-hydroxymethyldihydropteridine diphosphokinase (EC 2.7.6.3), encoded by 1158692.3.215.peg. MetaNetX MNXR55638.
- meso-2,6-Diaminoheptanedioate + Water + Nicotinamide adenine dinucleotide phosphate <=> proton + L-2-Amino-6-oxopimelate + Nicotinamide adenine dinucleotide phosphate - reduced + Ammonium in the cytosol. Meso-diaminopimelate D-dehydrogenase (EC 1.4.1.16), encoded by 1158692.3.1114.peg. MetaNetX MNXR93769.
- 7,8-dihydroneopterin 3-triphosphate(4-) + Water => Dihydroneopterin monophosphate + proton + Diphosphate in the cytosol. Dihydroneopterin triphosphate pyrophosphatase (EC 3.6.1.-), no gene assigned. MetaNetX MNXR1717.
- Dihydroneopterin monophosphate + Water => Dihydroneopterin + hydrogenphosphate in the cytosol. Dihydroneopterin monophosphate dephosphorylase (EC 3.6.1.-), no gene assigned. MetaNetX MNXR1716.
- 5-formyltetrahydrofolate(2-) + ATP => ADP + 5,10-Methenyltetrahydrofolate + hydrogenphosphate in the cytosol. 5-Formethyltetrahydrofolate Cyclo-Ligase (EC 6.3.3.2), encoded by U37_RS10785. Rhea 10491; KEGG R02301; MetaNetX MNXR99668.
- 5,10-Methylenetetrahydrofolate + Nicotinamide adenine dinucleotide phosphate <=> 5,10-Methenyltetrahydrofolate + Nicotinamide adenine dinucleotide phosphate - reduced in the cytosol. Methylenetetrahydrofolate Dehydrogenase (NADP) (EC 1.5.1.5), encoded by U37_RS07755 and U37_RS07755. Rhea 22815; KEGG R01220; MetaNetX MNXR101749.
- 5-Methyltetrahydrofolate + Nicotinamide adenine dinucleotide phosphate <=> 2 proton + 5,10-Methylenetetrahydrofolate + Nicotinamide adenine dinucleotide phosphate - reduced in the cytosol. methylenetetrahydrofolate reductase NADPH2 (EC 1.5.1.20), encoded by U37_RS04540. MetaNetX MNXR3645.
- GTP + Water => Formamidopyrimidine nucleoside triphosphate in the cytosol. GTP 7, 8-8, 9-Dihydrolase (EC 3.5.4.16), encoded by U37_RS05525. MetaNetX MNXR2834.
- Formamidopyrimidine nucleoside triphosphate + Water => 2,5-Diaminopyrimidine nucleoside triphosphate + Formate + proton in the cytosol. Formamidopyrimidine Nucleoside Triphosphate 7, 8-8, 9-Dihydrolase (EC 3.5.4.16), encoded by U37_RS05525. MetaNetX MNXR85297.
- 2,5-Diaminopyrimidine nucleoside triphosphate => 2,5-Diamino-6-(5-triphosphoryl-3,4-trihydroxy-2-oxopentyl)- amino-4-oxopyrimidine in the cytosol. GTP 7, 8-8, 9-Dihydrolase (EC 3.5.4.16), encoded by U37_RS05525. MetaNetX MNXR74388.
- 7,8-dihydroneopterin 3-triphosphate(4-) + Water => 2,5-Diamino-6-(5-triphosphoryl-3,4-trihydroxy-2-oxopentyl)- amino-4-oxopyrimidine in the cytosol. 2-Amino-4-Hydroxy-6- (Erythro-1, 2, 3-Trihydroxypropyl) Dihydropteridine Triphosphate 7, 8-8, 9-Dihydrolase (EC 3.5.4.16), encoded by U37_RS05525. MetaNetX MNXR74304.

Subsystem: Folate metabolism